One subsystem of Path2Models BMID000000142456, a genome-scale metabolic model of Pseudomonas stutzeri (strain DSM 4166 / CMT.9.A): 4 reactions and 2 genes.
The model assigns no subsystems; reactions are grouped by the KEGG pathway of their KEGG reaction, so a group may be only a fragment of its pathway. Arrows are two-way because the pipeline did not curate directions.

1. Donor:hydrogen-peroxide oxidoreductase, EC 1.11.1.21, 1.11.1.7
   4-hydroxycinnamyl alcohol <=> p-hydroxyphenyl lignin  (intracellular)
   Genes: PSTAA_1658
   KEGG R04007

2. Donor:hydrogen-peroxide oxidoreductase, EC 1.11.1.21, 1.11.1.7
   coniferol <=> guaiacyl lignin  (intracellular)
   Genes: PSTAA_1658
   KEGG R02596

3. Donor:hydrogen-peroxide oxidoreductase, EC 1.11.1.21, 1.11.1.7
   sinapyl alcohol <=> syringal lignin  (intracellular)
   Genes: PSTAA_1658
   KEGG R03919

4. beta-D-Glucosyl-2-coumarinate glucohydrolase, EC 3.2.1.21
   H2O + cis-beta-D-glucosyl-2-hydroxycinnamate <=> cis-2-coumarate + D-glucopyranose  (intracellular)
   Genes: PSTAA_2848
   KEGG R04998

Genes: PSTAA_1658, PSTAA_2848

Subsystem: Phenylpropanoid biosynthesis